Aminobenzoate degradation in Campylobacter jejuni subsp. jejuni serotype O:2 (strain NCTC 11168)
Subsystem of Path2Models BMID000000141689, a genome-scale metabolic model of Campylobacter jejuni subsp. jejuni serotype O:2 (strain NCTC 11168). It holds 1 reaction and 1 gene.
The model assigns no subsystems; reactions are grouped by the KEGG pathway of their KEGG reaction, so a group may be only a fragment of its pathway. Arrows are two-way because the pipeline did not curate directions.

1. Nitrile aminohydrolase (MNXR9872_i), EC 3.5.5.1, 3.5.5.5, 3.5.5.7
   2 H2O + benzonitrile <=> NH4(+) + benzoate  (intracellular)
   Genes: Cj1056c